One subsystem of Gut microbiome atlas model msp_0144, a genome-scale metabolic model of [Clostridium] sp. CAG:138 (metagenomic species pangenome msp_0144): 4 reactions.
The model file names no subsystems; reactions are grouped by the subsystem or pathway that their identifiers have in BiGG, VMH, KEGG or MetaCyc, so a group may be only a fragment of its pathway.

1. 1,3,4,6-Tetrachloro-1,4-cyclohexadiene chlorohydrolase, EC 3.8.1.5
   H2O + 1,3,4,6-Tetrachloro-1,4-cyclohexadiene ⇌ H+ + Cl- + 2,4,5-Trichloro-2,5-cyclohexadiene-1-ol  (cytosol)

2. rxn03671, EC 3.8.1.5
   H2O + 2,4,5-Trichloro-2,5-cyclohexadiene-1-ol ⇌ H+ + Cl- + 2,5-Dichloro-2,5-cyclohexadiene-1,4-diol  (cytosol)

3. beta-hexachlorocyclohexane halidohydrolase, EC 3.8.1.5
   H2O + beta-BHC ⇌ H+ + Cl- + beta-2,3,4,5,6-Pentachlorocyclohexanol  (cytosol)

4. beta-2,3,4,5,6-Pentachlorocyclohexanol halidohydrolase, EC 3.8.1.5
   H2O + beta-2,3,4,5,6-Pentachlorocyclohexanol ⇌ H+ + Cl- + beta-2,3,5,6-Tetrachloro-1,4-cyclohexanediol  (cytosol)

Subsystem: Chlorocyclohexane and chlorobenzene degradation